One subsystem of AGORA2 Helicobacter pylori Hp P 4, a genome-scale metabolic model of Helicobacter pylori Hp P 4, version 2.01: 4 reactions and 5 genes.
Reactions are grouped by the subsystem they have in other AGORA2 strains.

- NAD+ + All-trans-Retinol <=> H+ + NADH + All-trans-Retinal in the cytoplasm. Retinol Dehydrogenase (All-Trans) (EC 1.1.1.1, 1.1.1.105), encoded by AYS44_RS00540 or AYS44_RS05090.
- All-trans-Retinol <=> 11-cis-retinol in the cytoplasm. Retinol Isomerase (11-Cis) (EC 5.2.1.7), encoded by WP_000160993.1.
- Palmitoyl-CoA (n-C16:0CoA) + 11-cis-retinol <=> 11-Cis-Retinyl-Palmitate + CoA in the cytoplasm. Long-Chain-Alcohol O-Fatty-Acyltransferase (EC 2.3.1.75, 2.3.1.76, 2.3.1.135), encoded by AYS44_RS06110 or WP_001191493.1.
- Acyl coenzyme A + All-trans-Retinol <=> Retinyl Ester + CoA + H+ in the cytoplasm. Acyl-CoA:retinol O-acyltransferase, encoded by AYS44_RS06110 or WP_001191493.1.

Genes: AYS44_RS06110, WP_001191493.1, AYS44_RS00540, AYS44_RS05090, WP_000160993.1

Subsystem: Vitamin A metabolism